HOT1A3_RAST_annotation_gapfill_model_SEED_model (wosnat/HOT1A3-model): Amino sugar and nucleotide sugar metabolism
Organism: an organism or community that the file does not name
20 reactions and 18 genes.
The model file names no subsystems; reactions are grouped by the subsystem or pathway that their identifiers have in BiGG, VMH, KEGG or MetaCyc, so a group may be only a fragment of its pathway.

reaction | equation | compartment | EC | gene rule | PMID
rxn01750_c0: CDPglucose 4,6-hydro-lyase | CDP-glucose → H2O + CDP-4-dehydro-6-deoxy-D-glucose | cytosol_0 | 4.2.1.45 | ACZ81_RS04170 | -
rxn07474_c0: rxn07474 | L-Glutamate + UDP-L-Ara4O ⇌ 2-Oxoglutarate + UDP-L-Ara4N | cytosol_0 | 2.6.1.87, 2.6.1.92 | ACZ81_RS05130 | -
rxn01909_c0: UTP:1-Phospho-alpha-D-galacturonate uridylyltransferase | PPi + UDPgalacturonate ⇌ UTP + D-Galacturonate 1-phosphate | cytosol_0 | 2.7.7.- | ACZ81_RS00970 | -
rxn00293_c0: UTP:N-acetyl-alpha-D-glucosamine-1-phosphate uridylyltransferase | UTP + N-Acetyl-D-glucosamine1-phosphate → PPi + UDP-N-acetylglucosamine | cytosol_0 | 2.7.7.23 | ACZ81_RS08230 | -
rxn00292_c0: UDP-N-acetyl-D-glucosamine 2-epimerase | H2O + UDP-N-acetylglucosamine → UDP + N-Acetyl-D-mannosamine | cytosol_0 | 3.2.1.183, 5.1.3.14 | ACZ81_RS00155 | -
rxn01316_c0: phosphoenolpyruvate N acetyl D mannosamine C 1 carboxyvinyltransferase phosphate hydrolysing 2 carboxy 2 oxoethyl forming | H2O + Phosphoenolpyruvate + N-Acetyl-D-mannosamine → Phosphate + Neu5Ac | cytosol_0 | 2.5.1.56, 4.1.3.19 | ACZ81_RS05125 or ACZ81_RS03930 | -
rxn00295_c0: UDP-N-acetyl-D-glucosamine 4-epimerase | UDP-N-acetylglucosamine ⇌ UDP-N-acetyl-D-galactosamine | cytosol_0 | 5.1.3.2, 5.1.3.7 | ACZ81_RS04670 | -
rxn00297_c0: UDP-N-acetyl-D-glucosamine 2-epimerase | UDP-N-acetylglucosamine ⇌ UDP-N-acetyl-D-mannosamine | cytosol_0 | 5.1.3.14 | ACZ81_RS00155 | -
rxn00461_c0: Phosphoenolpyruvate UDP N acetyl D glucosamine 1 carboxyvinyl transferase | UDP-N-acetylglucosamine + Phosphoenolpyruvate → Phosphate + UDP-N-acetylglucosamine enolpyruvate | cytosol_0 | 2.5.1.7 | ACZ81_RS03795 | -
rxn02284_c0: UDP-N-acetylmuramate:NADP+ oxidoreductase | NAD + UDP-MurNAc ⇌ NADH + H+ + UDP-N-acetylglucosamine enolpyruvate | cytosol_0 | 1.1.1.158, 1.3.1.98 | ACZ81_RS16970 | -
rxn02285_c0: UDP-N-acetylmuramate:NADP+ oxidoreductase | NADP + UDP-MurNAc ⇌ NADPH + H+ + UDP-N-acetylglucosamine enolpyruvate | cytosol_0 | 1.1.1.158, 1.3.1.98 | ACZ81_RS16970 | -
rxn03064_c0: phosphoenolpyruvate N acetyl D mannosamine 6 phosphate C 1 carboxyvinyltransferase phosphate hydrolysing 2 carboxy 2 oxoethyl forming | Phosphate + N-Acetylneuraminate 9-phosphate ⇌ H2O + Phosphoenolpyruvate + H+ + N-Acetylmannosamine 6-phosphate | cytosol_0 | 2.5.1.56, 2.5.1.57 | ACZ81_RS03930 | -
rxn02975_c0: CDP-3,6-dideoxy-D-glucose 2-epimerase | CDPparatose ⇌ CDPtyvelose | cytosol_0 | 5.1.3.10 | ACZ81_RS00155 | -
rxn08044_c0: N acetylmuramate 6 phosphate hydro lyase N acetyl D glucosamine 6 phosphate forming | H2O + MurNAc 6-phosphate ⇌ H+ + D-Lactate + N-Acetyl-D-glucosamine 6-phosphate | cytosol_0 | 4.2.1.126 | ACZ81_RS02420 | -
rxn01484_c0: N-Acetyl-D-glucosamine-6-phosphate amidohydrolase | H2O + N-Acetyl-D-glucosamine 6-phosphate ⇌ Acetate + D-Glucosamine phosphate | cytosol_0 | 3.5.1.25 | ACZ81_RS04195 or ACZ81_RS14480 | -
rxn00552_c0: D glucosamine 6 phosphate aminohydrolase ketol isomerizing | H2O + D-Glucosamine phosphate → NH3 + D-fructose-6-phosphate | cytosol_0 | 3.5.99.6 | ACZ81_RS00895 or ACZ81_RS14485 | -
rxn01485_c0: D-Glucosamine 1-phosphate 1,6-phosphomutase | D-Glucosamine1-phosphate ⇌ D-Glucosamine phosphate | cytosol_0 | 5.4.2.10 | ACZ81_RS09390 | -
rxn01505_c0: N-Acetyl-D-glucosamine 1-phosphate 1,6-phosphomutase | N-Acetyl-D-glucosamine 6-phosphate → N-Acetyl-D-glucosamine1-phosphate | cytosol_0 | 5.4.2.3 | unknown gene | -
rxn00016_c0: chitobiose N acetylglucosaminohydrolase | H2O + Chitobiose → 2 N-Acetyl-D-glucosamine | cytosol_0 | 3.2.1.52 | ACZ81_RS02405 | -
rxn01455_c0: ATP:D-galacturonate 1-phosphotransferase | ATP + D-Galacturonate → ADP + H+ + D-Galacturonate 1-phosphate | cytosol_0 | 2.7.1.44 | ACZ81_RS16760 | -

Genes: ACZ81_RS04170, ACZ81_RS05130, ACZ81_RS00970, ACZ81_RS00155, ACZ81_RS03930, ACZ81_RS04670, ACZ81_RS16970, ACZ81_RS04195, ACZ81_RS14480, ACZ81_RS02420, ACZ81_RS05125, ACZ81_RS00895, ACZ81_RS14485, ACZ81_RS03795, ACZ81_RS02405, ACZ81_RS16760, ACZ81_RS09390, ACZ81_RS08230